# Cardiolipin Biosynthesis CL(18:0/22:5(4Z,7Z,10Z,13Z,16Z)/20:3(11Z,14Z,17Z)/20:2(11Z,14Z)) (SMP0651296)

Organism: Rattus norvegicus
Category: Metabolite Pathway / Metabolic

## Summary
Cardiolipin (CL) is an important component of the inner mitochondrial membrane where it constitutes about 20% of the total lipid composition. It is essential for the optimal function of numerous enzymes that are involved in mitochondrial energy metabolism (Wikipedia). Cardiolipin biosynthesis occurs mainly in the mitochondria, but there also exists an alternative synthesis route for CDP-diacylglycerol that takes place in the endoplasmic reticulum. This second route may supplement this pathway. All membrane-localized enzymes are coloured dark green in the image. First, dihydroxyacetone phosphate (or glycerone phosphate) from glycolysis is used by the cytosolic enzyme glycerol-3-phosphate dehydrogenase [NAD(+)] to synthesize sn-glycerol 3-phosphate. Second, the mitochondrial outer membrane enzyme glycerol-3-phosphate acyltransferase esterifies an acyl-group to the sn-1 position of sn-glycerol 3-phosphate to form 1-acyl-sn-glycerol 3-phosphate (lysophosphatidic acid or LPA). Third, the enzyme 1-acyl-sn-glycerol-3-phosphate acyltransferase converts LPA into phosphatidic acid (PA or 1,2-diacyl-sn-glycerol 3-phosphate) by esterifying an acyl-group to the sn-2 position of the glycerol backbone. PA is then transferred to the inner mitochondrial membrane to continue cardiolipin synthesis. Fourth, magnesium-dependent phosphatidate cytidylyltransferase catalyzes the conversion of PA into CDP-diacylglycerol. Fifth, CDP-diacylglycerol--glycerol-3-phosphate 3-phosphatidyltransferase synthesizes phosphatidylglycerophosphate (PGP). Sixth, phosphatidylglycerophosphatase and protein-tyrosine phosphatase dephosphorylates PGP to form phosphatidylglycerol (PG). Last, cardiolipin synthase catalyzes the synthesis of cardiolipin by transferring a phosphatidyl group from a second CDP-diacylglycerol to PG. It requires a divalent metal cation cofactor.

## References
PMID 15057822, PMID 22673903, PMID 15489334, PMID 15632090